Pentose and glucuronate interconversions in Streptococcus equi subsp. equi
Subsystem of 148942.549 (emmamglass/PATHGENN), a genome-scale metabolic model of Streptococcus equi subsp. equi. It holds 9 reactions and 11 genes.
The model file names no subsystems; reactions are grouped by the subsystem or pathway that their identifiers have in BiGG, VMH, KEGG or MetaCyc, so a group may be only a fragment of its pathway.
Identifiers like seq:SZO_01720 are KEGG genes, often of other species, which seem to stand in for this genome's matching genes.

reaction | equation | compartment | EC | gene rule | PMID
rxn38117_c: GALU | UTP + Glucose-1-phosphate ⇌ UDP-glucose + PPi | cytosol | 2.7.7.9 | seq:SZO_01720 or seu:SEQ_0271 | -
rxn04082_c: L-ribulose-5-phosphate 4-epimerase | L-ribulose-5-phosphate ⇌ D-Xylulose5-phosphate | cytosol | 5.1.3.4 | seq:SZO_06540 or sezo:SeseC_00191 | -
rxn03885_c: D-mannonate hydro-lyase | D-Mannonate → H2O + 2-keto-3-deoxygluconate | cytosol | 4.2.1.8 | sezo:SeseC_00843 | -
rxn01124_c: 2-Dehydro-3-deoxy-D-gluconate:NAD+ 5-oxidoreductase | 2-keto-3-deoxygluconate + NAD ⇌ 2,5-Diketo-3-deoxy-D-gluconate + NADH + H+ | cytosol | 1.1.1.125, 1.1.1.127 | ful:C4N20_11160 or shu:SHYC_01030 | -
rxn04928_c: 3-dehydro-L-gulonate-6-phosphate carboxy-lyase | 3-keto-L-gulonate-6-phosphate + H+ → L-Xylulose 5-phosphate + CO2 | cytosol | 4.1.1.85 | sez:Sez_0171 | -
rxn33862_c: Ribulose Phosphate 3 Epimerase | L-ribulose-5-phosphate ⇌ L-Xylulose 5-phosphate | cytosol | 5.-.-.-, 5.1.3.1, 5.1.3.22 | sezo:SeseC_00190 | -
rxn15210_c: beta-D-glucuronoside glucuronosohydrolase | Glucuronide + H2O ⇌ Alcohol + beta-D-Glucuronic acid | cytosol | 3.2.1.31 | sez:Sez_0686 | -
rxn15213_c: D-glucuronate aldose-ketose-isomerase | beta-D-Glucuronic acid ⇌ D-Fructuronate | cytosol | 5.3.1.12 | sezo:SeseC_00841 | -
rxn15293_c: D-Galacturonate aldose-ketose-isomerase | galacturonate ⇌ D-Tagaturonate | cytosol | 5.3.1.12 | sezo:SeseC_00841 | -

Genes: seq:SZO_01720, seu:SEQ_0271, ful:C4N20_11160, shu:SHYC_01030, seq:SZO_06540, sezo:SeseC_00191, sezo:SeseC_00843, sez:Sez_0171, sez:Sez_0686, sezo:SeseC_00841, sezo:SeseC_00190